One subsystem of Generated by homology with MetaCyc database (JunGeng/Microbiota-D3), a genome-scale metabolic model of Limosilactobacillus fermentum IFO 3956: 5 reactions and 5 genes.

1. D-alanine-D-alanine ligase;D-alaninemdashD-alanine ligase;D-alanine--D-alanine ligase;D-alanine:D-alanine ligase, EC 6.3.2.4
   ATP + 2 D-alanine => ADP + D-alanyl-D-alanine + H+ + phosphate  (system)
   Genes: WP_012390927.1

2. UDP-N-acetylglucosamine 1-carboxyvinyltransferase;UDP-N-acetylglucosamine enolpyruvyl transferase, EC 2.5.1.7
   phosphoenolpyruvate + UDP-N-acetyl-alpha-D-glucosamine => phosphate + UDP-N-acetyl-alpha-D-glucosamine-enolpyruvate  (system)
   Genes: FA028_RS00475 [WP_003684007.1]

3. UDP-N-acetylenolpyruvylglucosamine reductase;UDP-N-acetylenolpyruvoylglucosamine reductase, EC 1.3.1.98
   NADPH + H+ + UDP-N-acetyl-alpha-D-glucosamine-enolpyruvate => NADP+ + UDP-N-acetyl-alpha-D-muramate  (system)
   Genes: murB [WP_003682662.1]

4. UDP-N-acetylmuramatemdashL-alanine ligase;UDP-N-acetylmuramate--L-alanine ligase;UDP-N-acetylmuramoyl--L-alanine ligase, EC 6.3.2.8
   ATP + L-alanine + UDP-N-acetyl-alpha-D-muramate => ADP + UDP-N-acetyl-alpha-D-muramoyl-L-alanine + H+ + phosphate  (system)
   Genes: murC [WP_003683692.1]

5. UDP-N-acetylmuramoyl-L-alanyl-D-glutamatemdash2,6-diaminopimelate ligase;UDP-N-acetylmuramoyl-L-alanyl-D-glutamate--2,6-diaminopimelate ligase, EC 6.3.2.13
   ATP + meso-diaminopimelate + UDP-N-acetyl-alpha-D-muramoyl-L-alanyl-D-glutamate => ADP + H+ + phosphate + UDP-N-acetyl-alpha-D-muramoyl-L-alanyl-gamma-D-glutamyl-meso-2,6-diaminopimelate  (system)
   Genes: WP_012391810.1

Genes: WP_012390927.1, murB, FA028_RS00475, WP_012391810.1, murC

Subsystem: UDP-N-acetylmuramoyl-pentapeptide biosynthesis III (meso-diaminopimelate containing)